One subsystem of Path2Models BMID000000142079, a genome-scale metabolic model of Alistipes shahii WAL 8301: 6 reactions and 10 genes.
The model assigns no subsystems; reactions are grouped by the KEGG pathway of their KEGG reaction, so a group may be only a fragment of its pathway. Arrows are two-way because the pipeline did not curate directions.

- H(+) + beta-D-glucose 6-phosphate(2-) + ADP <-> ATP + D-glucopyranose in the intracellular. ATP:D-glucose 6-phosphotransferase (EC 2.7.1.1, 2.7.1.2), encoded by AL1_01930 or AL1_11040.
- H2O + 1D-myo-inositol 3-phosphate(2-) <-> myo-inositol + phosphate in the intracellular. 1D-myo-Inositol 3-phosphate phosphohydrolase (EC 3.1.3.25), encoded by AL1_05090.
- H(+) + dTDP-4-dehydro-6-deoxy-L-mannose(2-) + NADPH <-> NADP(+) + dTDP-6-deoxy-beta-L-mannose in the intracellular. dTDP-6-deoxy-L-talose:NADP+ 4-oxidoreductase (EC 1.1.1.133, 1.1.1.134), encoded by AL1_04470.
- dTDP-4-dehydro-6-deoxy-L-mannose(2-) <-> dTDP-4-dehydro-6-deoxy-alpha-D-glucose in the intracellular. dTDP-4-dehydro-6-deoxy-D-glucose 3,5-epimerase (EC 5.1.3.13), encoded by AL1_04480 or AL1_18330.
- H2O + dTDP-4-dehydro-6-deoxy-alpha-D-glucose <-> dTDP-alpha-D-glucose in the intracellular. dTDPglucose 4,6-hydro-lyase (EC 4.2.1.46), encoded by AL1_04460 or AL1_27520.
- H(+) + diphosphate(3-) + dTDP-alpha-D-glucose <-> H(+) + dTTP(3-) + alpha-D-glucose 1-phosphate(2-) in the intracellular. dTTP:alpha-D-glucose-1-phosphate thymidylyltransferase (EC 2.7.7.24, 2.7.7.33), encoded by AL1_04490 or AL1_18590.

Genes: AL1_01930, AL1_11040, AL1_05090, AL1_04470, AL1_04480, AL1_18330, AL1_04460, AL1_27520, AL1_04490, AL1_18590

Subsystem: Streptomycin biosynthesis